Pathway: Glutathione metabolism - Listeria ivanovii subsp. londoniensis WSLC 30167
KEGG pathway lia00480
Organism: Listeria ivanovii subsp. londoniensis WSLC 30167 (Prokaryotes > Bacteria > Bacilli > Listeria)
The steps and any description are KEGG's general ones. This genome's genes are matched to them by orthology.
Class: Metabolism > Metabolism of other amino acids

[Reactions]
  L-Glutamate => gamma-L-Glutamyl-L-cysteine. ATP + L-Glutamate + L-Cysteine <=> ADP + Orthophosphate + gamma-L-Glutamyl-L-cysteine (R00894, EC 6.3.2.2). Catalysed by glutamate---cysteine ligase / glutathione synthase: JL58_14605.
  gamma-L-Glutamyl-L-cysteine => Glutathione. ATP + gamma-L-Glutamyl-L-cysteine + Glycine <=> ADP + Orthophosphate + Glutathione (R00497, EC 6.3.2.3). Catalysed by glutamate---cysteine ligase / glutathione synthase: JL58_14605.
  NADPH + Glutathione disulfide => NADP+ + Glutathione. 2 Glutathione + NADP+ <=> Glutathione disulfide + NADPH + H+ (R00115, EC 1.8.1.7). Catalysed by glutathione reductase (NADPH): JL58_04760, JL58_07530.
  Glutathione => Glutathione disulfide. Hydrogen peroxide + 2 Glutathione <=> Glutathione disulfide + 2 H2O (R00274, EC 1.11.1.9). Catalysed by glutathione peroxidase: JL58_05175.
  NADP+ => NADPH. Isocitrate + NADP+ <=> 2-Oxoglutarate + CO2 + NADPH + H+ (R00267, EC 1.1.1.42). Catalysed by isocitrate dehydrogenase: JL58_08205.
  NADP+ => NADPH. 6-Phospho-D-gluconate + NADP+ <=> D-Ribulose 5-phosphate + CO2 + NADPH + H+ (R01528, EC 1.1.1.44). Catalysed by 6-phosphogluconate dehydrogenase: JL58_07145.
  NADP+ => NADPH. beta-D-Glucose 6-phosphate + NADP+ <=> D-Glucono-1,5-lactone 6-phosphate + NADPH + H+ (R02736, EC 1.1.1.363, 1.1.1.49). Catalysed by glucose-6-phosphate 1-dehydrogenase: JL58_10500.
